# Nucleotide metabolism - Billgrantia sulfidoxydans
KEGG pathway hsx01232
Organism: Billgrantia sulfidoxydans (Prokaryotes > Bacteria > other Gammaproteobacteria > Billgrantia)
Derived from the reference map by orthology, which does not show that the pathway is active here.
Class: Pathway map

## Deoxyribonucleotide biosynthesis, ADP/GDP/CDP/UDP => dATP/dGTP/dCTP/dUTP (module M00053, complete in this genome)
1. ADP => dADP. dADP + Thioredoxin disulfide + H2O <=> Thioredoxin + ADP (R02017, EC 1.17.4.1). Catalysed by ribonucleoside-diphosphate reductase alpha chain: HNO51_00735, HNO51_17975; ribonucleoside-diphosphate reductase beta chain: HNO51_17980.
2. dADP <=> dATP. ATP + dADP <=> ADP + dATP (R01137, EC 2.7.4.6). Catalysed by nucleoside-diphosphate kinase: ndk (HNO51_17640).
3. New starting compound: GDP => dGDP. dGDP + Thioredoxin disulfide + H2O <=> GDP + Thioredoxin (R02019, EC 1.17.4.1). Catalysed by ribonucleoside-diphosphate reductase alpha chain: HNO51_00735, HNO51_17975; ribonucleoside-diphosphate reductase beta chain: HNO51_17980.
4. dGDP <=> dGTP. ATP + dGDP <=> ADP + dGTP (R01857, EC 2.7.4.6). Catalysed by nucleoside-diphosphate kinase: ndk.
5. New starting compound: CDP => dCDP. dCDP + Thioredoxin disulfide + H2O <=> Thioredoxin + CDP (R02024, EC 1.17.4.1). Catalysed by ribonucleoside-diphosphate reductase alpha chain: HNO51_00735, HNO51_17975; ribonucleoside-diphosphate reductase beta chain: HNO51_17980.
6. dCDP <=> dCTP. ATP + dCDP <=> ADP + dCTP (R02326, EC 2.7.4.6). Catalysed by nucleoside-diphosphate kinase: ndk.
7. New starting compound: UDP <=> dUDP. dUDP + Thioredoxin disulfide + H2O <=> Thioredoxin + UDP (R02018, EC 1.17.4.1). Catalysed by ribonucleoside-diphosphate reductase alpha chain: HNO51_00735, HNO51_17975; ribonucleoside-diphosphate reductase beta chain: HNO51_17980.
8. dUDP <=> dUTP. ATP + dUDP <=> ADP + dUTP (R02331, EC 2.7.4.6). Catalysed by nucleoside-diphosphate kinase: ndk.

## Pyrimidine deoxyribonucleotide biosynthesis, UDP => dTTP (module M00938, complete in this genome)
1. UDP <=> dUDP. Reaction R02018 (HNO51_00735, HNO51_17975, HNO51_17980), as in step 7 of module M00053.
2. dUDP <=> dUTP. Reaction R02331 (ndk), as in step 8 of module M00053.
3. dUTP => dUMP. dUTP + H2O <=> dUMP + Diphosphate (R02100, EC 3.6.1.23). Catalysed by dUTP diphosphatase: dut (HNO51_02375).
4. dUMP => dTMP. dUMP + 5,10-Methylenetetrahydrofolate <=> Dihydrofolate + dTMP (R02101, EC 2.1.1.45). Catalysed by thymidylate synthase: HNO51_15040.
5. dTMP => dTDP. ATP + dTMP <=> ADP + dTDP (R02094, EC 2.7.4.9). Catalysed by dTMP kinase: HNO51_07665.
6. dTDP <=> dTTP. ATP + dTDP <=> ADP + dTTP (R02093, EC 2.7.4.6). Catalysed by nucleoside-diphosphate kinase: ndk.

## Guanine ribonucleotide biosynthesis, IMP => GDP,GTP (module M00050, complete in this genome)
1. IMP => Xanthosine 5'-phosphate. IMP + NAD+ + H2O <=> Xanthosine 5'-phosphate + NADH + H+ (R01130, EC 1.1.1.205). Catalysed by IMP dehydrogenase: guaB (HNO51_03095).
2. Xanthosine 5'-phosphate => GMP. ATP + Xanthosine 5'-phosphate + Ammonia <=> AMP + Diphosphate + GMP (R01230, EC 6.3.5.2). Catalysed by GMP synthase (glutamine-hydrolysing): guaA (HNO51_03100), HNO51_08400. Alternatively: ATP + Xanthosine 5'-phosphate + L-Glutamine + H2O <=> AMP + Diphosphate + GMP + L-Glutamate (R01231, EC 6.3.5.2). Catalysed by GMP synthase (glutamine-hydrolysing): guaA, HNO51_08400.
3. GMP <=> GDP. ATP + GMP <=> ADP + GDP (R00332, EC 2.7.4.8). Catalysed by guanylate kinase: gmk (HNO51_20500).
4. GDP <=> GTP. ATP + GDP <=> ADP + GTP (R00330, EC 2.7.4.6). Catalysed by nucleoside-diphosphate kinase: ndk.

## Pyrimidine ribonucleotide biosynthesis, UMP => UDP/UTP,CDP/CTP (module M00052, complete in this genome)
1. UMP <=> UDP. ATP + UMP <=> ADP + UDP (R00158, EC 2.7.4.22). Catalysed by uridylate kinase: pyrH (HNO51_02510).
2. UDP <=> UTP. ATP + UDP <=> ADP + UTP (R00156, EC 2.7.4.6). Catalysed by nucleoside-diphosphate kinase: ndk.
3. UTP => CTP. ATP + UTP + Ammonia <=> ADP + Orthophosphate + CTP (R00571, EC 6.3.4.2). Catalysed by CTP synthase: HNO51_02775. Alternatively: ATP + UTP + L-Glutamine + H2O <=> ADP + Orthophosphate + CTP + L-Glutamate (R00573, EC 6.3.4.2). Catalysed by CTP synthase: HNO51_02775.
4. CTP <=> CDP. ATP + CDP <=> ADP + CTP (R00570, EC 2.7.4.6). Catalysed by nucleoside-diphosphate kinase: ndk.

## Adenine ribonucleotide degradation, AMP => Urate (module M00958, complete in this genome)
1. AMP => IMP. Reaction R00181. No gene is listed for this step.
2. IMP => Inosine. IMP + H2O <=> Inosine + Orthophosphate (R01126, EC 3.1.3.5, 3.1.3.-). Catalysed by 5'-nucleotidase: HNO51_16955; 5'/3'-nucleotidase: surE (HNO51_15460); GMP/IMP 5'-nucleotidase: yrfG (HNO51_15215).
3. From the substrate of step 1: AMP => Adenosine. AMP + H2O <=> Adenosine + Orthophosphate (R00183, EC 3.1.3.5). Catalysed by 5'-nucleotidase: HNO51_16955; 5'/3'-nucleotidase: surE.
4. Adenosine => Inosine. Adenosine + H2O <=> Inosine + Ammonia (R01560, EC 3.5.4.4). Catalysed by purine-nucleoside/S-methyl-5'-thioadenosine phosphorylase / adenosine deaminase: pgeF (HNO51_18485).
5. Inosine <=> Hypoxanthine. Inosine + Orthophosphate <=> Hypoxanthine + alpha-D-Ribose 1-phosphate (R01863, EC 2.4.2.1). Catalysed by purine-nucleoside phosphorylase: deoD (HNO51_00860); purine-nucleoside/S-methyl-5'-thioadenosine phosphorylase / adenosine deaminase: pgeF.
6. Hypoxanthine => Xanthine. Hypoxanthine + NAD+ + H2O <=> Xanthine + NADH + H+ (R01768, EC 1.17.1.4). Catalysed by xanthine dehydrogenase small subunit: xdhA (HNO51_09860); xanthine dehydrogenase large subunit: xdhB (HNO51_09855).
7. Xanthine => Urate. Xanthine + NAD+ + H2O <=> Urate + NADH + H+ (R02103, EC 1.17.1.4). Catalysed by xanthine dehydrogenase small subunit: xdhA; xanthine dehydrogenase large subunit: xdhB.

## Adenine ribonucleotide biosynthesis, IMP => ADP,ATP (module M00049, complete in this genome)
1. IMP => N6-(1,2-Dicarboxyethyl)-AMP. GTP + IMP + L-Aspartate <=> GDP + Orthophosphate + N6-(1,2-Dicarboxyethyl)-AMP (R01135, EC 6.3.4.4). Catalysed by adenylosuccinate synthase: HNO51_14550.
2. N6-(1,2-Dicarboxyethyl)-AMP => AMP. N6-(1,2-Dicarboxyethyl)-AMP <=> Fumarate + AMP (R01083, EC 4.3.2.2). Catalysed by adenylosuccinate lyase: purB (HNO51_06740).
3. AMP <=> ADP. ATP + AMP <=> 2 ADP (R00127, EC 2.7.4.3). Catalysed by adenylate kinase: adk (HNO51_04275).
4. ADP <=> ATP. ATP + NDP <=> ADP + Nucleoside triphosphate (R00331, EC 2.7.4.6). Catalysed by nucleoside-diphosphate kinase: ndk.

## Guanine ribonucleotide degradation, GMP => Urate (module M00959, complete in this genome)
1. GMP => Guanosine. GMP + H2O <=> Guanosine + Orthophosphate (R01227, EC 3.1.3.5, 3.1.3.-). Catalysed by 5'-nucleotidase: HNO51_16955; 5'/3'-nucleotidase: surE; GMP/IMP 5'-nucleotidase: yrfG.
2. Guanosine <=> Guanine. Guanosine + Orthophosphate <=> Guanine + alpha-D-Ribose 1-phosphate (R02147, EC 2.4.2.1). Catalysed by purine-nucleoside phosphorylase: deoD; purine-nucleoside/S-methyl-5'-thioadenosine phosphorylase / adenosine deaminase: pgeF.
3. Guanine => Xanthine. Guanine + H2O <=> Xanthine + Ammonia (R01676, EC 3.5.4.3). Catalysed by guanine deaminase: guaD (HNO51_09845).
4. Xanthine => Urate. Reaction R02103 (xdhA, xdhB), as in step 7 of module M00958.

## Further reactions
- AMP => Adenine. AMP + H2O <=> Adenine + D-Ribose 5-phosphate (R00182, EC 3.2.2.4). Catalysed by pyrimidine/purine-5'-nucleotide nucleosidase: HNO51_11110.
- Adenine <=> AMP. AMP + Diphosphate <=> Adenine + 5-Phospho-alpha-D-ribose 1-diphosphate (R00190, EC 2.4.2.7). Catalysed by adenine phosphoribosyltransferase: HNO51_09465.
- Adenine => Hypoxanthine. Adenine + H2O <=> Hypoxanthine + Ammonia (R01244, EC 3.5.4.2). Catalysed by adenine deaminase: HNO51_09820.
- Hypoxanthine => IMP. IMP + Diphosphate <=> Hypoxanthine + 5-Phospho-alpha-D-ribose 1-diphosphate (R01132, EC 2.4.2.8). Catalysed by hypoxanthine phosphoribosyltransferase: HNO51_09565.
- dGTP => Deoxyguanosine. dGTP + H2O <=> Deoxyguanosine + Triphosphate (R01856, EC 3.1.5.1). Catalysed by dGTPase: HNO51_01750.
- dGMP => Deoxyguanosine. dGMP + H2O <=> Deoxyguanosine + Orthophosphate (R01968, EC 3.1.3.5). Catalysed by 5'-nucleotidase: HNO51_16955; 5'/3'-nucleotidase: surE.
- Deoxyguanosine <=> Guanine. Deoxyguanosine + Orthophosphate <=> Guanine + 2-Deoxy-D-ribose 1-phosphate (R01969, EC 2.4.2.1). Catalysed by purine-nucleoside phosphorylase: deoD.
- Guanine => GMP. GMP + Diphosphate <=> Guanine + 5-Phospho-alpha-D-ribose 1-diphosphate (R01229, EC 2.4.2.22, 2.4.2.8). Catalysed by hypoxanthine phosphoribosyltransferase: HNO51_09565; xanthine phosphoribosyltransferase: gpt (HNO51_09470).
- dGMP <=> dGDP. ATP + dGMP <=> ADP + dGDP (R02090, EC 2.7.4.8). Catalysed by guanylate kinase: gmk.
- CMP => Cytosine. CMP + H2O <=> Cytosine + D-Ribose 5-phosphate (R00510, EC 3.2.2.10). Catalysed by pyrimidine/purine-5'-nucleotide nucleosidase: HNO51_11110.
- Cytosine => Uracil. Cytosine + H2O <=> Uracil + Ammonia (R00974, EC 3.5.4.1). Catalysed by cytosine/creatinine deaminase: HNO51_17110.
- Uracil => UMP. UMP + Diphosphate <=> Uracil + 5-Phospho-alpha-D-ribose 1-diphosphate (R00966, EC 2.4.2.9). Catalysed by uracil phosphoribosyltransferase: upp (HNO51_09480).
- UMP => Uridine. UMP + H2O <=> Uridine + Orthophosphate (R00963, EC 3.1.3.5). Catalysed by 5'-nucleotidase: HNO51_16955; 5'/3'-nucleotidase: surE.
- UMP => Uracil. UMP + H2O <=> Uracil + D-Ribose 5-phosphate (R12955, EC 3.2.2.10). Catalysed by pyrimidine/purine-5'-nucleotide nucleosidase: HNO51_11110.
- CMP => Cytidine. CMP + H2O <=> Cytidine + Orthophosphate (R00511, EC 3.1.3.5). Catalysed by 5'-nucleotidase: HNO51_16955; 5'/3'-nucleotidase: surE.
- CMP <=> CDP. ATP + CMP <=> ADP + CDP (R00512, EC 2.7.4.25). Catalysed by CMP/dCMP kinase: cmk (HNO51_11655).
- Cytidine => Uridine. Cytidine + H2O <=> Uridine + Ammonia (R01878, EC 3.5.4.5). Catalysed by cytidine deaminase: cdd (HNO51_00865).
- dUMP => dUDP. ATP + dUMP <=> ADP + dUDP (R02098, EC 2.7.4.9). Catalysed by dTMP kinase: HNO51_07665.
- dUMP => Deoxyuridine. dUMP + H2O <=> Deoxyuridine + Orthophosphate (R02102, EC 3.1.3.5). Catalysed by 5'-nucleotidase: HNO51_16955; 5'/3'-nucleotidase: surE.
- dCMP => Deoxycytidine. dCMP + H2O <=> Deoxycytidine + Orthophosphate (R01664, EC 3.1.3.5). Catalysed by 5'-nucleotidase: HNO51_16955; 5'/3'-nucleotidase: surE.
- dCMP <=> dCDP. ATP + dCMP <=> ADP + dCDP (R01665, EC 2.7.4.25). Catalysed by CMP/dCMP kinase: cmk.
- Deoxycytidine => Deoxyuridine. Deoxycytidine + H2O <=> Deoxyuridine + Ammonia (R02485, EC 3.5.4.5). Catalysed by cytidine deaminase: cdd.
- dCTP => dUTP. dCTP + H2O <=> dUTP + Ammonia (R02325, EC 3.5.4.13). Catalysed by dCTP deaminase: HNO51_09345.
- dTMP => Thymidine. dTMP + H2O <=> Thymidine + Orthophosphate (R01569, EC 3.1.3.5). Catalysed by 5'-nucleotidase: HNO51_16955; 5'/3'-nucleotidase: surE.
- dTMP => Thymine. dTMP + H2O <=> Thymine + 2-Deoxy-D-ribose 1-phosphate (R12956, EC 3.2.2.10). Catalysed by pyrimidine/purine-5'-nucleotide nucleosidase: HNO51_11110.
- Thymidine <=> Thymine. Thymidine + Orthophosphate <=> Thymine + 2-Deoxy-D-ribose 1-phosphate (R01570, EC 2.4.2.4). Catalysed by thymidine phosphorylase: deoA (HNO51_00850), HNO51_13990.
- dTTP => dTMP. dTTP + H2O <=> dTMP + Diphosphate (R11323, EC 3.6.1.9, 3.6.1.-). Catalysed by nucleoside triphosphate diphosphatase: mazG (HNO51_07895); nucleoside triphosphate pyrophosphatase: maf (HNO51_13345).
- Adenosine <=> Adenine. Adenosine + Orthophosphate <=> Adenine + alpha-D-Ribose 1-phosphate (R01561, EC 2.4.2.1). Catalysed by purine-nucleoside phosphorylase: deoD; purine-nucleoside/S-methyl-5'-thioadenosine phosphorylase / adenosine deaminase: pgeF.
- Xanthine => Xanthosine 5'-phosphate. Xanthosine 5'-phosphate + Diphosphate <=> Xanthine + 5-Phospho-alpha-D-ribose 1-diphosphate (R02142, EC 2.4.2.22, 2.4.2.8). Catalysed by hypoxanthine phosphoribosyltransferase: HNO51_09565; xanthine phosphoribosyltransferase: gpt.
- Xanthosine 5'-phosphate => Xanthosine. Xanthosine 5'-phosphate + H2O <=> Xanthosine + Orthophosphate (R02719, EC 3.1.3.5). Catalysed by 5'-nucleotidase: HNO51_16955; 5'/3'-nucleotidase: surE.
- Xanthosine <=> Xanthine. Xanthosine + Orthophosphate <=> Xanthine + alpha-D-Ribose 1-phosphate (R02297, EC 2.4.2.1). Catalysed by purine-nucleoside phosphorylase: deoD.
- ATP => AMP. ATP + H2O <=> AMP + Diphosphate (R00087, EC 3.6.1.9). Catalysed by nucleoside triphosphate diphosphatase: mazG.
- ATP => dATP. ATP + Formate <=> dATP + CO2 + H2O (R11634, EC 1.1.98.6). Catalysed by ribonucleoside-triphosphate reductase (formate): HNO51_00880.
- GTP => GMP. GTP + H2O <=> GMP + Diphosphate (R00426, EC 3.6.1.9). Catalysed by nucleoside triphosphate diphosphatase: mazG.
- GTP => dGTP. GTP + Formate <=> dGTP + CO2 + H2O (R11633, EC 1.1.98.6). Catalysed by ribonucleoside-triphosphate reductase (formate): HNO51_00880.
- UTP => UMP. UTP + H2O <=> UMP + Diphosphate (R00662, EC 3.6.1.9, 3.6.1.-). Catalysed by nucleoside triphosphate diphosphatase: mazG; nucleoside triphosphate pyrophosphatase: maf.
- UTP => dUTP. UTP + Formate <=> dUTP + CO2 + H2O (R11635, EC 1.1.98.6). Catalysed by ribonucleoside-triphosphate reductase (formate): HNO51_00880.
- CTP => CMP. CTP + H2O <=> CMP + Diphosphate (R00515, EC 3.6.1.9, 3.6.1.-). Catalysed by nucleoside triphosphate diphosphatase: mazG; nucleoside triphosphate pyrophosphatase: maf.
- CTP => dCTP. CTP + Formate <=> dCTP + CO2 + H2O (R11636, EC 1.1.98.6). Catalysed by ribonucleoside-triphosphate reductase (formate): HNO51_00880.
- XTP => Xanthosine 5'-phosphate. XTP + H2O <=> Xanthosine 5'-phosphate + Diphosphate (R02720, EC 3.6.1.66). Catalysed by XTP/dITP diphosphohydrolase: rdgB (HNO51_20840).
- dIDP <=> dITP. ATP + dIDP <=> ADP + dITP (R03530, EC 2.7.4.6). Catalysed by nucleoside-diphosphate kinase: ndk.
- dITP => 2'-Deoxyinosine 5'-phosphate. dITP + H2O <=> 2'-Deoxyinosine 5'-phosphate + Diphosphate (R03531, EC 3.6.1.66). Catalysed by XTP/dITP diphosphohydrolase: rdgB.
- 2'-Deoxyinosine 5'-phosphate => Deoxyinosine. 2'-Deoxyinosine 5'-phosphate + H2O <=> Deoxyinosine + Orthophosphate (R12958, EC 3.1.3.5). Catalysed by 5'-nucleotidase: HNO51_16955; 5'/3'-nucleotidase: surE.
- Deoxyinosine <=> Hypoxanthine. Deoxyinosine + Orthophosphate <=> Hypoxanthine + 2-Deoxy-D-ribose 1-phosphate (R02748, EC 2.4.2.1). Catalysed by purine-nucleoside phosphorylase: deoD.
- IDP <=> ITP. ATP + IDP <=> ADP + ITP (R00722, EC 2.7.4.6). Catalysed by nucleoside-diphosphate kinase: ndk.
- dAMP <=> dADP. ATP + dAMP <=> ADP + dADP (R01547, EC 2.7.4.3). Catalysed by adenylate kinase: adk.
- dAMP => Deoxyadenosine. dAMP + H2O <=> Deoxyadenosine + Orthophosphate (R02088, EC 3.1.3.5). Catalysed by 5'-nucleotidase: HNO51_16955; 5'/3'-nucleotidase: surE.
- Deoxyadenosine <=> Adenine. Deoxyadenosine + Orthophosphate <=> Adenine + 2-Deoxy-D-ribose 1-phosphate (R02557, EC 2.4.2.1). Catalysed by purine-nucleoside phosphorylase: deoD.

## Modules complete in this genome
- Adenine ribonucleotide biosynthesis, IMP => ADP,ATP (M00049)
- Guanine ribonucleotide biosynthesis, IMP => GDP,GTP (M00050)
- Pyrimidine ribonucleotide biosynthesis, UMP => UDP/UTP,CDP/CTP (M00052)
- Deoxyribonucleotide biosynthesis, ADP/GDP/CDP/UDP => dATP/dGTP/dCTP/dUTP (M00053)
- Pyrimidine deoxyribonucleotide biosynthesis, UDP => dTTP (M00938)
- Guanine ribonucleotide degradation, GMP => Urate (M00959)
- Adenine ribonucleotide degradation, AMP => Urate (M00958)
